A KEGG organism pathway
Organism: Bacillus cereus AH187 (Prokaryotes > Bacteria > Bacilli > Bacillus)
Derived from the reference map by orthology, which does not show that the pathway is active here.
Only part of this genome's gene assignments is listed here. (part 2 of 2)

[Reaction sequence 12]
(3) Precursor Z => Molybdopterin. Precursor Z + 2 Thiocarboxy-[sulfur-carrier protein] <=> Molybdopterin + 2 Sulfur-carrier protein (R09395, EC 2.8.1.12). Catalysed by molybdopterin synthase catalytic subunit: moaE1 (BCAH187_A2283), moaE2 (BCAH187_A3590), moaE3 (BCAH187_A4856).
(4) Molybdopterin => Adenylated molybdopterin. ATP + Molybdopterin <=> Diphosphate + Adenylated molybdopterin (R09726, EC 2.7.7.75). Catalysed by molybdopterin adenylyltransferase: BCAH187_A4900.
(5) Adenylated molybdopterin => Molybdoenzyme molybdenum cofactor. Adenylated molybdopterin + Molybdate <=> Molybdoenzyme molybdenum cofactor + AMP + H2O (R09735, EC 2.10.1.1). Catalysed by molybdopterin molybdotransferase: moeA1 (BCAH187_A2282), moeA2 (BCAH187_A3591), moeA3 (BCAH187_A4858).

[Reaction sequence 13]
(1) IMP => N6-(1,2-Dicarboxyethyl)-AMP. GTP + IMP + L-Aspartate <=> GDP + Orthophosphate + N6-(1,2-Dicarboxyethyl)-AMP (R01135, EC 6.3.4.4). Catalysed by adenylosuccinate synthase: purA (BCAH187_A5655).
(2) N6-(1,2-Dicarboxyethyl)-AMP => AMP. N6-(1,2-Dicarboxyethyl)-AMP <=> Fumarate + AMP (R01083, EC 4.3.2.2). Catalysed by adenylosuccinate lyase: purB (BCAH187_A0363).
(3) AMP => ADP. ATP + AMP <=> 2 ADP (R00127, EC 2.7.4.3). Catalysed by adenylate kinase: adk (BCAH187_A0162).
(4) ADP => ATP. ATP + NDP <=> ADP + Nucleoside triphosphate (R00331, EC 2.7.4.6). Catalysed by nucleoside-diphosphate kinase: BCAH187_A1678.

[Reaction sequence 14]
(1) Tetrahydrofolate => 5,10-Methylenetetrahydrofolate. 5,10-Methylenetetrahydrofolate + Glycine + H2O <=> Tetrahydrofolate + L-Serine (R00945, EC 2.1.2.1). Catalysed by glycine hydroxymethyltransferase: glyA (BCAH187_A5494).
(2) 5,10-Methylenetetrahydrofolate <=> 5,10-Methenyltetrahydrofolate. 5,10-Methylenetetrahydrofolate + NADP+ <=> 5,10-Methenyltetrahydrofolate + NADPH (R01220, EC 1.5.1.5). Catalysed by methylenetetrahydrofolate dehydrogenase (NADP+) / methenyltetrahydrofolate cyclohydrolase: folD (BCAH187_A4311).
(3) 5,10-Methenyltetrahydrofolate <=> 10-Formyltetrahydrofolate. 5,10-Methenyltetrahydrofolate + H2O <=> 10-Formyltetrahydrofolate + H+ (R01655, EC 3.5.4.9). Catalysed by methylenetetrahydrofolate dehydrogenase (NADP+) / methenyltetrahydrofolate cyclohydrolase: folD.
(4) 10-Formyltetrahydrofolate => Tetrahydrofolate. Tetrahydrofolate + Formate + ATP <=> ADP + Orthophosphate + 10-Formyltetrahydrofolate (R00943, EC 6.3.4.3). Catalysed by formate--tetrahydrofolate ligase: fhs (BCAH187_A2201).

[Reaction sequence 15]
(1) Octanoyl-[acp] => [Glycine cleavage system H]-N6-octanoyl-L-lysine. Octanoyl-[acp] + Glycine cleavage system H <=> [Glycine cleavage system H]-N6-octanoyl-L-lysine + Acyl-carrier protein (R12428, EC 2.3.1.181). Catalysed by lipoyl(octanoyl) transferase: BCAH187_A4339.
(2) [Glycine cleavage system H]-N6-octanoyl-L-lysine => Dihydrolipoylprotein. [Glycine cleavage system H]-N6-octanoyl-L-lysine + [Fe-S] cluster scaffold protein carrying a [4Fe-4S]2+ cluster + 2 S-Adenosyl-L-methionine + 2 Reduced [2Fe-2S] ferredoxin + 8 H+ <=> Dihydrolipoylprotein + [Fe-S] cluster scaffold protein + 2 Hydrogen sulfide + 4 Fe2+ + 2 L-Methionine + 2 5'-Deoxyadenosine + 2 Oxidized [2Fe-2S] ferredoxin (R12424, EC 2.8.1.8). Catalysed by lipoyl synthase: lipA (BCAH187_A5114).
(3) Dihydrolipoylprotein => Enzyme N6-(dihydrolipoyl)lysine. Dihydrolipoylprotein + Lipoyl-carrier protein E2 <=> Glycine cleavage system H + Enzyme N6-(dihydrolipoyl)lysine (R12432, EC 2.3.1.204). Catalysed by lipoyl-[GcvH]:protein N-lipoyltransferase: BCAH187_A5565.

[Reaction sequence 16]
(1) L-Glutamate => L-Glutamyl-tRNA(Glu). tRNA(Glu) + L-Glutamate + ATP <=> L-Glutamyl-tRNA(Glu) + Diphosphate + AMP (R05578, EC 6.1.1.24). Catalysed by nondiscriminating glutamyl-tRNA synthetase: gltX (BCAH187_A0118).
(2) L-Glutamyl-tRNA(Glu) => (S)-4-Amino-5-oxopentanoate. Reaction R04109 (hemA), as in step 1 of reaction sequence 4.
(3) (S)-4-Amino-5-oxopentanoate => 5-Aminolevulinate. Reaction R02272 (hemL1, hemL2), as in step 2 of reaction sequence 4.
(4) 5-Aminolevulinate => Porphobilinogen. Reaction R00036 (hemB), as in step 3 of reaction sequence 4.
(5) Porphobilinogen => Hydroxymethylbilane. Reaction R00084 (hemC), as in step 4 of reaction sequence 4.
(6) Hydroxymethylbilane => Uroporphyrinogen III. Reaction R03165 (hemD, BCAH187_A2291), as in step 5 of reaction sequence 4.
(7) Uroporphyrinogen III => Coproporphyrinogen III. Reaction R03197 (hemE), as in step 6 of reaction sequence 4.
(8) Coproporphyrinogen III => Protoporphyrinogen IX. Coproporphyrinogen III + 2 S-Adenosyl-L-methionine <=> Protoporphyrinogen IX + 2 CO2 + 2 L-Methionine + 2 5'-Deoxyadenosine (R06895, EC 1.3.98.3). Catalysed by oxygen-independent coproporphyrinogen III oxidase: BCAH187_A1051, hemN (BCAH187_A4450).
(9) Protoporphyrinogen IX => Protoporphyrin. Protoporphyrinogen IX + 3 Oxygen <=> Protoporphyrin + 3 Hydrogen peroxide (R03222, EC 1.3.3.4). Catalysed by protoporphyrinogen/coproporphyrinogen III oxidase: hemY1, hemY2.
(10) Protoporphyrin => Heme. Protoporphyrin + Fe2+ <=> Heme + 2 H+ (R00310, EC 4.98.1.1). Catalysed by protoporphyrin/coproporphyrin ferrochelatase: hemH1, hemH2.

[Reaction sequence 17 (genes listed for only part of it)]
(1) Sulfur-carrier protein => Adenylyl-[sulfur-carrier protein]. Sulfur-carrier protein + ATP <=> Adenylyl-[sulfur-carrier protein] + Diphosphate (R07459, EC 2.7.7.73). Catalysed by sulfur carrier protein ThiS adenylyltransferase: BCAH187_A0887.
(2) Adenylyl-[sulfur-carrier protein] => Thiocarboxy-[sulfur-carrier protein]. [Enzyme]-S-sulfanylcysteine + Adenylyl-[sulfur-carrier protein] + Reduced acceptor <=> AMP + Thiocarboxy-[sulfur-carrier protein] + [Enzyme]-cysteine + Acceptor (R07461, EC 2.8.1.4). Catalysed by tRNA uracil 4-sulfurtransferase: thiI (BCAH187_A4782).
(3) New starting compound: Glycine => Iminoglycine. Glycine + Oxygen <=> Iminoglycine + Hydrogen peroxide (R07463, EC 1.4.3.19). Catalysed by glycine oxidase: thiO (BCAH187_A0884).
(4) 1-Deoxy-D-xylulose 5-phosphate + Iminoglycine + Thiocarboxy-[sulfur-carrier protein] => 2-[(2R,5Z)-2-Carboxy-4-methylthiazol-5(2H)-ylidene]ethyl phosphate. 1-Deoxy-D-xylulose 5-phosphate + Iminoglycine + Thiocarboxy-[sulfur-carrier protein] <=> 2-[(2R,5Z)-2-Carboxy-4-methylthiazol-5(2H)-ylidene]ethyl phosphate + Sulfur-carrier protein + 2 H2O (R10247, EC 2.8.1.10). Catalysed by thiazole synthase: thiG (BCAH187_A0886).
(5) 2-[(2R,5Z)-2-Carboxy-4-methylthiazol-5(2H)-ylidene]ethyl phosphate <=> 2-(2-Carboxy-4-methylthiazol-5-yl)ethyl phosphate (R09977, EC 5.3.99.10). Catalysed by thiazole tautomerase (transcriptional regulator TenI): tenI (BCAH187_A0883).
(6) New starting compound: Aminoimidazole ribotide => 4-Amino-2-methyl-5-(phosphooxymethyl)pyrimidine. Aminoimidazole ribotide + S-Adenosyl-L-methionine <=> 4-Amino-2-methyl-5-(phosphooxymethyl)pyrimidine + 5'-Deoxyadenosine + L-Methionine + Formate + CO (R03472, EC 4.1.99.17). Catalysed by phosphomethylpyrimidine synthase: thiC (BCAH187_A5398).
(7) 4-Amino-2-methyl-5-(phosphooxymethyl)pyrimidine => 4-Amino-5-hydroxymethyl-2-methylpyrimidine diphosphate. ATP + 4-Amino-2-methyl-5-(phosphooxymethyl)pyrimidine <=> ADP + 4-Amino-5-hydroxymethyl-2-methylpyrimidine diphosphate (R04509, EC 2.7.4.7). Catalysed by hydroxymethylpyrimidine/phosphomethylpyrimidine kinase: thiD1 (BCAH187_A0888).
(8) 4-Amino-5-hydroxymethyl-2-methylpyrimidine diphosphate + 2-(2-Carboxy-4-methylthiazol-5-yl)ethyl phosphate => Thiamin monophosphate. 4-Amino-5-hydroxymethyl-2-methylpyrimidine diphosphate + 2-(2-Carboxy-4-methylthiazol-5-yl)ethyl phosphate <=> Thiamin monophosphate + Diphosphate + CO2 (R10712, EC 2.5.1.3). Catalysed by thiamine-phosphate pyrophosphorylase: thiE (BCAH187_A0487).
(9) Thiamin monophosphate => Thiamin diphosphate. Reaction R00617.

[Reaction sequence 18]
(1) L-Glutamine => Carbamoyl phosphate. 2 ATP + L-Glutamine + HCO3- + H2O <=> 2 ADP + Orthophosphate + L-Glutamate + Carbamoyl phosphate (R00575, EC 6.3.5.5). Catalysed by carbamoyl-phosphate synthase large subunit: carB (BCAH187_A3935); carbamoyl-phosphate synthase small subunit: BCAH187_A3936.
(2) Carbamoyl phosphate => N-Carbamoyl-L-aspartate. Carbamoyl phosphate + L-Aspartate <=> Orthophosphate + N-Carbamoyl-L-aspartate (R01397, EC 2.1.3.2). Catalysed by aspartate carbamoyltransferase catalytic subunit: pyrB (BCAH187_A3938).
(3) N-Carbamoyl-L-aspartate => (S)-Dihydroorotate. (S)-Dihydroorotate + H2O <=> N-Carbamoyl-L-aspartate (R01993, EC 3.5.2.3). Catalysed by dihydroorotase: pyrC (BCAH187_A3937), BCAH187_A4988.
(4) (S)-Dihydroorotate => Orotate. (S)-Dihydroorotate + NAD+ <=> Orotate + H+ + NADH (R01869, EC 1.3.1.14). Catalysed by dihydroorotate dehydrogenase electron transfer subunit: pyrK (BCAH187_A3934); dihydroorotate dehydrogenase (NAD+) catalytic subunit: pyrD (BCAH187_A3933).
(5) Orotate + 5-Phospho-alpha-D-ribose 1-diphosphate => Orotidine 5'-phosphate. Orotidine 5'-phosphate + Diphosphate <=> Orotate + 5-Phospho-alpha-D-ribose 1-diphosphate (R01870, EC 2.4.2.10). Catalysed by orotate phosphoribosyltransferase: pyrE1 (BCAH187_A0750), pyrE2 (BCAH187_A3931).
(6) Orotidine 5'-phosphate => UMP. Orotidine 5'-phosphate <=> UMP + CO2 (R00965, EC 4.1.1.23). Catalysed by orotidine-5'-phosphate decarboxylase: pyrF (BCAH187_A3932).

[Reaction sequence 19 (genes listed for only part of it)]
(1) L-Tryptophan => L-Formylkynurenine. L-Tryptophan + Oxygen <=> L-Formylkynurenine (R00678, EC 1.13.11.11). Catalysed by tryptophan 2,3-dioxygenase: kynA (BCAH187_A2806).
(2) L-Formylkynurenine => L-Kynurenine. L-Formylkynurenine + H2O <=> Formate + L-Kynurenine (R01959, EC 3.5.1.9). Catalysed by arylformamidase: kynB (BCAH187_A2807).
(3) L-Kynurenine => 3-Hydroxy-L-kynurenine. Reaction R01960.
(4) 3-Hydroxy-L-kynurenine => 3-Hydroxyanthranilate. 3-Hydroxy-L-kynurenine + H2O <=> 3-Hydroxyanthranilate + L-Alanine (R02668, EC 3.7.1.3). Catalysed by kynureninase: kynU (BCAH187_A2808).
(5) 3-Hydroxyanthranilate => 2-Amino-3-carboxymuconate semialdehyde. Reaction R02665.
(6) 2-Amino-3-carboxymuconate semialdehyde => Quinolinate. Quinolinate + H2O <=> 2-Amino-3-carboxymuconate semialdehyde (R04293). Non-enzymatic.
(7) Quinolinate => Nicotinate D-ribonucleotide. Reaction R03348 (nadC), as in step 3 of reaction sequence 8.
(8) Nicotinate D-ribonucleotide => Deamino-NAD+. Reaction R03005 (nadD), as in step 4 of reaction sequence 8.
(9) Deamino-NAD+ => NAD+. Reaction R00189 (nadE), as in step 5 of reaction sequence 8.

[Reaction sequence 20]
(1) L-Glutamate => gamma-L-Glutamyl-L-cysteine. ATP + L-Glutamate + L-Cysteine <=> ADP + Orthophosphate + gamma-L-Glutamyl-L-cysteine (R00894, EC 6.3.2.2). Catalysed by glutamate---cysteine ligase: gshAB (BCAH187_C0244).
(2) gamma-L-Glutamyl-L-cysteine => Glutathione. ATP + gamma-L-Glutamyl-L-cysteine + Glycine <=> ADP + Orthophosphate + Glutathione (R00497, EC 6.3.2.3). Catalysed by glutamate---cysteine ligase / glutathione synthase: gshAB.

[Further reactions]
2-Methoxy-6-all-trans-polyprenyl-1,4-benzoquinol => 5-Methoxy-2-methyl-3-(all-trans-polyprenyl)benzene-1,4-diol. S-Adenosyl-L-methionine + 2-Methoxy-6-all-trans-polyprenyl-1,4-benzoquinol <=> S-Adenosyl-L-homocysteine + 5-Methoxy-2-methyl-3-(all-trans-polyprenyl)benzene-1,4-diol (R09737, EC 2.1.1.201). Catalysed by demethylmenaquinone methyltransferase / 2-methoxy-6-polyprenyl-1,4-benzoquinol methylase: menG.
Cob(II)yrinate a,c diamide => Adenosyl cobyrinate a,c diamide. 2 ATP + 2 Cob(II)yrinate a,c diamide + [Reduced NADPH---hemoprotein reductase] <=> 2 Triphosphate + 2 Adenosyl cobyrinate a,c diamide + [Oxidized NADPH---hemoprotein reductase] (R12184, EC 2.5.1.17). Catalysed by cob(I)alamin adenosyltransferase: BCAH187_A1639.
D-Glucose 1-phosphate => UDP-glucose. UTP + D-Glucose 1-phosphate <=> Diphosphate + UDP-glucose (R00289, EC 2.7.7.9). Catalysed by UTP--glucose-1-phosphate uridylyltransferase: gtaB (BCAH187_A5063), galU (BCAH187_A5449).
UDP-glucose => UDP-glucuronate. UDP-glucose + H2O + 2 NAD+ <=> UDP-glucuronate + 2 NADH + 2 H+ (R00286, EC 1.1.1.22). Catalysed by UDPglucose 6-dehydrogenase: ugd (BCAH187_A5366).
2-Oxo-3-hydroxy-4-phosphobutanoate <=> O-Phospho-4-hydroxy-L-threonine. O-Phospho-4-hydroxy-L-threonine + 2-Oxoglutarate <=> 2-Oxo-3-hydroxy-4-phosphobutanoate + L-Glutamate (R05085, EC 2.6.1.52). Catalysed by phosphoserine aminotransferase: serC (BCAH187_A3294).
Thiamin monophosphate => Thiamine. Thiamin monophosphate + H2O <=> Thiamine + Orthophosphate (R02135, EC 3.1.3.1). Catalysed by alkaline phosphatase: BCAH187_A3036, BCAH187_A4478.
Thiamine => Thiamin diphosphate. ATP + Thiamine <=> AMP + Thiamin diphosphate (R00619, EC 2.7.6.2). Catalysed by thiamine pyrophosphokinase: BCAH187_A3907.
3-Aminopropanal => beta-Alanine. 3-Aminopropanal + NAD+ + H2O <=> beta-Alanine + NADH + H+ (R00904, EC 1.2.1.3). Catalysed by aldehyde dehydrogenase (NAD+): BCAH187_A1438, BCAH187_A2882, BCAH187_A3572, BCAH187_A3579.
8-Amino-7-(carboxyamino)nonanoate => Dethiobiotin. 8-Amino-7-(carboxyamino)nonanoate + ATP <=> Dethiobiotin + ADP + Orthophosphate (R12934, EC 6.3.3.3). Catalysed by dethiobiotin synthetase: bioD.
[Lipoyl-carrier protein E2]-N6-octanoyl-L-lysine => Enzyme N6-(dihydrolipoyl)lysine. [Lipoyl-carrier protein E2]-N6-octanoyl-L-lysine + [Fe-S] cluster scaffold protein carrying a [4Fe-4S]2+ cluster + 2 S-Adenosyl-L-methionine + 2 Reduced [2Fe-2S] ferredoxin + 8 H+ <=> Enzyme N6-(dihydrolipoyl)lysine + [Fe-S] cluster scaffold protein + 2 Hydrogen sulfide + 4 Fe2+ + 2 L-Methionine + 2 5'-Deoxyadenosine + 2 Oxidized [2Fe-2S] ferredoxin (R12423, EC 2.8.1.8). Catalysed by lipoyl synthase: lipA.
D-Ribose 5-phosphate + D-Glyceraldehyde 3-phosphate + L-Glutamine => Pyridoxal phosphate. D-Ribose 5-phosphate + D-Glyceraldehyde 3-phosphate + L-Glutamine <=> Pyridoxal phosphate + L-Glutamate + 3 H2O + Orthophosphate (R10089, EC 4.3.3.6). Catalysed by pyridoxal 5'-phosphate synthase pdxS subunit: BCAH187_A0016; pyridoxal 5'-phosphate synthase pdxT subunit: pdxT (BCAH187_A0017).
4-Amino-4-deoxychorismate => 4-Aminobenzoate. 4-Amino-4-deoxychorismate <=> 4-Aminobenzoate + Pyruvate (R05553, EC 4.1.3.38). Catalysed by 4-amino-4-deoxychorismate lyase: pabC (BCAH187_A0082).
Phylloquinone => Phylloquinol. Phylloquinone + NADH + H+ <=> Phylloquinol + NAD+ (R03816, EC 1.6.5.2). Catalysed by NAD(P)H dehydrogenase (quinone): BCAH187_A3330, BCAH187_A5100.
Heme => Heme O. Heme + H2O + trans,trans-Farnesyl diphosphate <=> Heme O + Diphosphate (R07411, EC 2.5.1.141). Catalysed by heme o synthase: BCAH187_A4063.
Heme O => Heme A. Heme O + H2O + 2 Acceptor <=> Heme A + 2 Reduced acceptor (R07412, EC 1.17.99.9). Catalysed by heme a synthase: ctaA (BCAH187_A4064).
GTP => 7,8-Dihydroneopterin 3'-triphosphate. GTP + H2O <=> 7,8-Dihydroneopterin 3'-triphosphate + Formate (R00424, EC 3.5.4.16). Catalysed by GTP cyclohydrolase IA: mtrA.
7,8-Dihydroneopterin 3'-triphosphate => 6-Pyruvoyltetrahydropterin. 7,8-Dihydroneopterin 3'-triphosphate <=> 6-Pyruvoyltetrahydropterin + Triphosphate (R04286, EC 4.2.3.12). Catalysed by 6-pyruvoyltetrahydropterin/6-carboxytetrahydropterin synthase: BCAH187_A1498.
4-Methyl-5-(2-phosphooxyethyl)thiazole + 4-Amino-5-hydroxymethyl-2-methylpyrimidine diphosphate => Thiamin monophosphate. 4-Amino-5-hydroxymethyl-2-methylpyrimidine diphosphate + 4-Methyl-5-(2-phosphooxyethyl)thiazole <=> Diphosphate + Thiamin monophosphate (R03223, EC 2.5.1.3). Catalysed by thiamine-phosphate pyrophosphorylase: thiE.
Menaquinone => Menaquinol. Menaquinone + H+ + NADH <=> Menaquinol + NAD+ (R02964, EC 1.6.5.2). Catalysed by NAD(P)H dehydrogenase (quinone): BCAH187_A3330, BCAH187_A5100.
NAD+ => NADP+. ATP + NAD+ <=> ADP + NADP+ (R00104, EC 2.7.1.23). Catalysed by NAD+ kinase: BCAH187_A1359, BCAH187_A4777.
Dihydrofolate <=> Folate. Dihydrofolate + NAD+ <=> Folate + NADH + H+ (R02235, EC 1.5.1.3). Catalysed by dihydrofolate reductase: dfrA.
Folate => Tetrahydrofolate. Tetrahydrofolate + 2 NAD+ <=> Folate + 2 NADH + 2 H+ (R00937, EC 1.5.1.3). Catalysed by dihydrofolate reductase: dfrA.
Tetrahydrofolate <=> THF-L-glutamate. ATP + Tetrahydrofolate + L-Glutamate <=> ADP + Orthophosphate + THF-L-glutamate (R00942, EC 6.3.2.17). Catalysed by dihydrofolate synthase / folylpolyglutamate synthase: folC.
Folate => Tetrahydrofolate. Tetrahydrofolate + 2 NADP+ <=> Folate + 2 NADPH + 2 H+ (R00940, EC 1.5.1.3). Catalysed by dihydrofolate reductase: dfrA.
Dihydrofolate <=> Folate. Dihydrofolate + NADP+ <=> Folate + NADPH + H+ (R02236, EC 1.5.1.3). Catalysed by dihydrofolate reductase: dfrA.
Thiamine => 5-(2-Hydroxyethyl)-4-methylthiazole + 4-Amino-5-hydroxymethyl-2-methylpyrimidine. Thiamine + H2O <=> 4-Amino-5-hydroxymethyl-2-methylpyrimidine + 5-(2-Hydroxyethyl)-4-methylthiazole + H+ (R02133, EC 3.5.99.2). Catalysed by thiaminase (transcriptional activator TenA): BCAH187_A0879, tenA (BCAH187_A2668).
4-Amino-5-hydroxymethyl-2-methylpyrimidine => 4-Amino-2-methyl-5-(phosphooxymethyl)pyrimidine. ATP + 4-Amino-5-hydroxymethyl-2-methylpyrimidine <=> ADP + 4-Amino-2-methyl-5-(phosphooxymethyl)pyrimidine (R03471, EC 2.7.1.49). Catalysed by hydroxymethylpyrimidine/phosphomethylpyrimidine kinase: thiD1.
5-(2-Hydroxyethyl)-4-methylthiazole => 4-Methyl-5-(2-phosphooxyethyl)thiazole. ATP + 5-(2-Hydroxyethyl)-4-methylthiazole <=> ADP + 4-Methyl-5-(2-phosphooxyethyl)thiazole (R04448, EC 2.7.1.50). Catalysed by hydroxyethylthiazole kinase: thiM (BCAH187_A0486).
Enzyme N6-(dihydrolipoyl)lysine <=> Enzyme N6-(lipoyl)lysine. Enzyme N6-(dihydrolipoyl)lysine + NAD+ <=> Enzyme N6-(lipoyl)lysine + NADH + H+ (R07618, EC 1.8.1.4). Catalysed by dihydrolipoyl dehydrogenase: acoL (BCAH187_A2822), pdhD (BCAH187_A4088), bfmbC (BCAH187_A4293).
Pyridoxal <=> Pyridoxal phosphate. ATP + Pyridoxal <=> ADP + Pyridoxal phosphate (R00174, EC 2.7.1.35). Catalysed by pyridoxine kinase: thiD2 (BCAH187_A5593).
L-Methionine => S-Adenosyl-L-methionine. Orthophosphate + Diphosphate + S-Adenosyl-L-methionine <=> ATP + L-Methionine + H2O (R00177, EC 2.5.1.6). Catalysed by S-adenosylmethionine synthetase: metK (BCAH187_A4904).
Nicotinate => Nicotinate D-ribonucleotide. Nicotinate D-ribonucleotide + Diphosphate + ADP + Orthophosphate <=> Nicotinate + 5-Phospho-alpha-D-ribose 1-diphosphate + ATP + H2O + H+ (R01724, EC 6.3.4.21). Catalysed by nicotinate phosphoribosyltransferase: BCAH187_A0724, BCAH187_A4822.
Cob(I)alamin => Cobamide coenzyme. ATP + Cob(I)alamin <=> Triphosphate + Cobamide coenzyme (R01492, EC 2.5.1.17). Catalysed by cob(I)alamin adenosyltransferase: BCAH187_A1639.
Pyridoxine <=> Pyridoxine phosphate. ATP + Pyridoxine <=> ADP + Pyridoxine phosphate (R01909, EC 2.7.1.35). Catalysed by pyridoxine kinase: thiD2.
3-(4-Hydroxyphenyl)pyruvate => Homogentisate. 3-(4-Hydroxyphenyl)pyruvate + Oxygen <=> Homogentisate + CO2 (R02521, EC 1.13.11.27). Catalysed by 4-hydroxyphenylpyruvate dioxygenase: hppD (BCAH187_A0274).
L-Cysteine => [Enzyme]-S-sulfanylcysteine. [Enzyme]-cysteine + L-Cysteine <=> [Enzyme]-S-sulfanylcysteine + L-Alanine (R07460, EC 2.8.1.7). Catalysed by cysteine desulfurase: BCAH187_A4530, BCAH187_A4564, BCAH187_A4783.
Octanoic acid => [Lipoyl-carrier protein E2]-N6-octanoyl-L-lysine. ATP + Octanoic acid + Lipoyl-carrier protein E2 <=> [Lipoyl-carrier protein E2]-N6-octanoyl-L-lysine + AMP + Diphosphate (R12429, EC 6.3.1.20). Catalysed by lipoate---protein ligase: BCAH187_A1248.
7,8-Dihydrobiopterin => Tetrahydrobiopterin. Tetrahydrobiopterin + NADP+ <=> 7,8-Dihydrobiopterin + NADPH + H+ (R11765, EC 1.5.1.3). Catalysed by dihydrofolate reductase: dfrA.
THF-polyglutamate <=> THF-polyglutamate. ATP + THF-polyglutamate(n) + L-Glutamate <=> ADP + Orthophosphate + THF-polyglutamate(n+1) (R04241, EC 6.3.2.17). Catalysed by dihydrofolate synthase / folylpolyglutamate synthase: folC.

The pathway described above: Biosynthesis of cofactors - Bacillus cereus AH187
KEGG pathway bcr01240

[Modules complete in this genome]
Riboflavin biosynthesis, plants and bacteria, GTP => riboflavin/FMN/FAD (M00125)
Tetrahydrofolate biosynthesis, GTP => THF (M00126)
Adenine ribonucleotide biosynthesis, IMP => ADP,ATP (M00049)
Pyrimidine ribonucleotide biosynthesis, UMP => UDP/UTP,CDP/CTP (M00052)
C1-unit interconversion, prokaryotes (M00140)
NAD biosynthesis, aspartate => quinolinate => NAD (M00115)
Menaquinone biosynthesis, chorismate (+ polyprenyl-PP) => menaquinol (M00116)
Pantothenate biosynthesis, valine/L-aspartate => pantothenate (M00119)
Coenzyme A biosynthesis, pantothenate => CoA (M00120)
Biotin biosynthesis, pimeloyl-ACP/CoA => biotin (M00123)
Pimeloyl-ACP biosynthesis, BioC-BioH pathway, malonyl-ACP => pimeloyl-ACP (M00572)
Siroheme biosynthesis, glutamyl-tRNA => siroheme (M00846)
Lipoic acid biosynthesis, animals and bacteria, octanoyl-ACP => dihydrolipoyl-H => dihydrolipoyl-E2 (M00883)
Molybdenum cofactor biosynthesis, GTP => molybdenum cofactor (M00880)
Heme biosynthesis, bacteria, glutamyl-tRNA => coproporphyrin III => heme (M00926)
Pyridoxal phosphate biosynthesis, R5P + glyceraldehyde-3P + glutamine => pyridoxal-P (M00916)
